tRNA Charging (SMP0394388)

Organism: Escherichia coli W
Category: Metabolite Pathway / Metabolic
Propagated by homology from SMP0000820

Summary:
This pathway is a compilation of Escherichia coli tRNA charging reactions involving amino acids transported into the cell. The aminoacyl-tRNA synthetase is an enzyme that attaches the appropriate amino acid onto its tRNA by catalyzing the esterification of a specific cognate amino acid or its precursor to one of all its compatible cognate tRNAs to form an aminoacyl-tRNA, which plays an important role in RNA translation. 20 different Aminoacyl-tRNA synthetases can make 20 different types of aa-tRNA for each amino acid according to the genetic code. This process is called "charging" or "loading" the tRNA with amino acid. Ribosome can transfer the amino acid from tRNA to a growing peptide after the tRNA is charged.

References:
PMID 2668891, PMID 9097040, PMID 9278503, PMID 1864365, PMID 2014166, PMID 1992490, PMID 3015933, PMID 2201777, PMID 9205837, PMID 16738553, PMID 6309809, PMID 8041620, PMID 8065908, PMID 7537870, PMID 3029694, PMID 18245285, PMID 3320963, PMID 8905232